Organism: Bos taurus
Category: Metabolic

Steps:
1. NADH + Dihydroxyacetone phosphate + Hydrogen Ion => NAD + Glycerol 3-phosphate; enzyme: Glycerol-3-phosphate dehydrogenase [NAD(+)], cytoplasmic (GPD1)
2. Anteisoheneicosanoyl-CoA + Glycerol 3-phosphate => Coenzyme A + LPA(a-21:0/0:0); enzyme: Dihydroxyacetone phosphate acyltransferase (GNPAT)
3. Transport: LPA(a-21:0/0:0) [Mitochondrial Outer Membrane] => LPA(a-21:0/0:0) [Endoplasmic Reticulum Membrane]
4. Anteisotridecanoyl-CoA + LPA(a-21:0/0:0) => Coenzyme A + PA(a-21:0/a-13:0); enzyme: 1-acyl-sn-glycerol-3-phosphate acyltransferase alpha (AGPAT1)
5. PA(a-21:0/a-13:0) + Water => DG(a-21:0/a-13:0/0:0) + Phosphate; enzyme: Lipin 1 (LPIN1)
6. DG(a-21:0/a-13:0/0:0) + Isotetradecanoyl-CoA => Coenzyme A + TG(a-21:0/a-13:0/i-14:0); enzyme: Diacylglycerol O-acyltransferase 1 (DGAT1)

Linked pathways:
Glycolysis via Dihydroxyacetone phosphate

Proteins:
Glycerol-3-phosphate dehydrogenase [NAD(+)], cytoplasmic (GPD1, Q5EA88); Dihydroxyacetone phosphate acyltransferase (GNPAT, A4IF87); Lipin 1 (LPIN1, E1BPE8); Diacylglycerol O-acyltransferase 1 (DGAT1, Q8MK44); 1-acyl-sn-glycerol-3-phosphate acyltransferase alpha (AGPAT1, Q95JH2)

Metabolites:
Anteisoheneicosanoyl-CoA; Anteisotridecanoyl-CoA; Coenzyme A; DG(a-21:0/a-13:0/0:0); Dihydroxyacetone phosphate; Glycerol 3-phosphate; Hydrogen Ion; Isotetradecanoyl-CoA; LPA(a-21:0/0:0); NAD; NADH; PA(a-21:0/a-13:0); Phosphate; TG(a-21:0/a-13:0/i-14:0); Water

Description:
A triglyceride (TG, triacylglycerol, TAG, or triacylglyceride) is an ester derived from glycerol and three fatty acids. Triglycerides are the main constituents of body fat in humans and other animals, as well as vegetable fat. They are also present in the blood to enable the bidirectional transference of adipose fat and blood glucose from the liver, and are a major component of human skin oils (Wikipedia). De novo biosynthesis of triglycerides is also known as the phosphatidic acid pathway, and it is mainly associated with the liver and adipose tissue. All membrane-localized enzymes are coloured dark green in the image. First, dihydroxyacetone phosphate (or glycerone phosphate) from glycolysis is used by the cytosolic enzyme glycerol-3-phosphate dehydrogenase [NAD(+)] to synthesize sn-glycerol 3-phosphate. Second, the mitochondrial outer membrane enzyme glycerol-3-phosphate acyltransferase esterifies an acyl-group to the sn-1 position of sn-glycerol 3-phosphate to form 1-acyl-sn-glycerol 3-phosphate (lysophosphatidic acid or LPA). The next three steps are localized to the endoplasmic reticulum membrane. The enzyme 1-acyl-sn-glycerol-3-phosphate acyltransferase converts LPA into phosphatidic acid (1,2-diacyl-sn-glycerol 3-phosphate) by esterifying an acyl-group to the sn-2 position of the glycerol backbone. Next, magnesium-dependent phosphatidate phosphatase catalyzes the conversion of phosphatidic acid into diacylglycerol. Last, the enzyme diacylglycerol O-acyltransferase synthesizes triacylglycerol from diacylglycerol and a fatty acyl-CoA.

Pathway: De Novo Triacylglycerol Biosynthesis TG(a-21:0/a-13:0/i-14:0) (SMP0110513, PW111556)